# Cardiolipin Biosynthesis CL(16:0/16:1(11Z)/16:1(11Z)/16:1(9Z)) (SMP0011605, PW012463)

Organism: Saccharomyces cerevisiae
Category: Metabolic

## Summary
The biosynthesis of cardiolipin (CL) begins in the endoplasmic reticulum. Glycerone phosphate interacts with an NADPH resulting in the release of NADP and glycerol 3-phosphate. Glycerol 3-phosphate reacts with glycerol-3-phosphate O-acyltransferase resulting in the release of 1-acyl-sn-glycerol 3-phosphate (lysophosphatidic acid or LysoPA). The resulting compound reacts with an acyl-CoA via lysophosphatidate acyltransferase, resulting in the release of a phosphatidic acid (PA or 1,2-diacyl-sn-glycerol 3-phosphate). Phosphatidic acid is transported to the mitochondrial outer membrane. Once in, it gets transported into the mitochondrial inner membrane. The phosphatidic acid reacts with cytidine triphosphate through a phosphatidate cytidyltransferase resulting in the release of a CDP-diacylglycerol (CDP-DG). The resulting compound reacts with a glycerol 3-phosphate through a CDP-diacylglycerol-glycerol-3-phosphate 3-phosphatidyltransferase resulting in the release of cytidine monophosphate and phosphatidylglycerophosphate (PGP). PGP reacts with phosphatidylglycerophosphatase GEP4 resulting in the release of phosphatidylglycerol (PG). PG reacts with a CDP-DG through a cardiolipin synthase resulting in the release of CL and cytidine monophosphate. Cardiolipin remodelling begins with the removal of an acyl chain to form 1-monolysocardiolipin (1-MLCL) via the lipase Cld1p. This is followed by the enzyme Taz1p transferring an acyl chain from a phospholipid (e.g. phosphatidylcholine) to reform cardiolipin.

## Steps
1. Hydrogen Ion + Glycerone phosphate + NADPH => NADP + Glycerol 3-phosphate
2. (2E)-Hexadecenoyl-CoA + Glycerol 3-phosphate => Coenzyme A + 1-palmitoylglycerol 3-phosphate; catalysed by Glycerol-3-phosphate O-acyltransferase (GPT2, SCT1)
3. Palmityl-CoA + 1-palmitoylglycerol 3-phosphate => Coenzyme A + PA(16:0/16:1(11Z)); catalysed by oleoyl-CoA: lysophosphatidate acyltransferase (LOA1, ALE1, TGL4, SLC1, TGL5)
4. Transport: PA(16:0/16:1(11Z)) [Mitochondrial Outer Membrane] => PA(16:0/16:1(11Z)) [Inner Membrane]; transporter: Ups1/Mdm35p heterodimer (UPS1, MDM35)
5. Transport: PA(16:0/16:1(11Z)) [Endoplasmic Reticulum] => PA(16:0/16:1(11Z)) [Mitochondrial Outer Membrane]; transporter: ERMES COMPLEX (MMM1, MDM12, MDM10, MDM34)
6. Cytidine triphosphate + PA(16:0/16:1(11Z)) + Hydrogen Ion => CDP-DG(16:0/16:1(11Z)) + Pyrophosphate; catalysed by Phosphatidate cytidylyltransferase (CDS1, TAM41); EC 2.7.7.41
7. CDP-DG(16:0/16:1(11Z)) + Glycerol 3-phosphate => Cytidine monophosphate + Hydrogen Ion + PGP(16:0/16:1(11Z)); catalysed by CDP-diacylglycerol--glycerol-3-phosphate 3-phosphatidyltransferase (PGS1); EC 2.7.8.5
8. Water + PGP(16:0/16:1(11Z)) => PG(16:0/16:1(11Z)) + Phosphate; catalysed by Phosphatidylglycerophosphatase GEP4, mitochondrial (GEP4); EC 3.1.3.27
9. PG(16:0/16:1(11Z)) + CDP-DG(16:1(11Z)/16:1(9Z)) => Cytidine monophosphate + CL(16:0/16:1(11Z)/16:1(11Z)/16:1(9Z)) + Hydrogen Ion; catalysed by Cardiolipin synthase (CMP-forming) (CRD1); EC 2.7.8.41
10. CL(16:0/16:1(11Z)/16:1(11Z)/16:1(9Z)) => CL(16:0/16:1(11Z)/16:1(11Z)/16:1(9Z)) (the change is not specified)
11. CL(16:0/16:1(11Z)/16:1(11Z)/16:1(9Z)) => 1-MLCL(0:0/16:0/16:0/16:0); catalysed by lipase Cldp1 (CENPK1137D_3078)
12. 1-MLCL(0:0/16:0/16:0/16:0) => 2-MLCL(16:0/16:0/16:0/0:0)
13. 2-MLCL(16:0/16:0/16:0/0:0) => 2-MLCL(16:0/16:0/16:0/0:0) (the change is not specified)
14. 2-MLCL(16:0/16:0/16:0/0:0) => CL(16:0/16:1(11Z)/16:1(11Z)/16:1(9Z)); catalysed by transacylase Taz1p (CENPK1137D_1833)

## Proteins
Glycerol-3-phosphate O-acyltransferase 2 (GPT2, P36148); Glycerol-3-phosphate O-acyltransferase 1 (SCT1, P32784); acyl-CoA:lyso-phospholipid acyltransferase (ALE1, Q08548); Probable 1-acyl-sn-glycerol-3-phosphate acyltransferase (SLC1, P33333); Lipase 4 (TGL4, P36165); Lysophosphatidic acid:oleoyl-CoA acyltransferase 1 (LOA1, Q06508); Lipase 5 (TGL5, Q12043); CDP-diacylglycerol--glycerol-3-phosphate 3-phosphatidyltransferase (PGS1, P25578); Phosphatidate cytidylyltransferase, mitochondrial (TAM41, P53230); Phosphatidylglycerophosphatase GEP4, mitochondrial (GEP4, P38812); Protein UPS1, mitochondrial (UPS1, Q05776); Mitochondrial distribution and morphology protein 34 (MDM34, P53083); Phosphatidate cytidylyltransferase (CDS1, P38221); Mitochondrial distribution and morphology protein 35 (MDM35, O60200); Maintenance of mitochondrial morphology protein 1 (MMM1, P41800); Mitochondrial distribution and morphology protein 10 (MDM10, P18409); Mitochondrial distribution and morphology protein 12 (MDM12, Q92328); Cardiolipin synthase (CMP-forming) (CRD1, Q07560); lipase Cldp1 (CENPK1137D_3078, N1P9W4); transacylase Taz1p (CENPK1137D_1833, N1NWI7)

## Metabolites
(2E)-Hexadecenoyl-CoA; 1-MLCL(0:0/16:0/16:0/16:0); 1-palmitoylglycerol 3-phosphate; 2-MLCL(16:0/16:0/16:0/0:0); CDP-DG(16:0/16:1(11Z)); CDP-DG(16:1(11Z)/16:1(9Z)); CL(16:0/16:1(11Z)/16:1(11Z)/16:1(9Z)); Coenzyme A; Cytidine monophosphate; Cytidine triphosphate; Glycerol 3-phosphate; Glycerone phosphate; Hydrogen Ion; NADP; NADPH; PA(16:0/16:1(11Z)); PG(16:0/16:1(11Z)); PGP(16:0/16:1(11Z)); Palmityl-CoA; Phosphate; Pyrophosphate; Water